A KEGG organism pathway
Organism: Luteimonas chenhongjianii (Prokaryotes > Bacteria > other Gammaproteobacteria > Luteimonas)
Projected from a reference pathway through KEGG orthologs, so not all of it need apply to this organism.
Only part of this genome's gene assignments is listed here.

Reactions:
  Sulfate => Adenylyl sulfate. ATP + Sulfate <=> Diphosphate + Adenylyl sulfate (R00529, EC 2.7.7.4). Catalysed by bifunctional enzyme CysN/CysC: cysC (CNR27_12695); sulfate adenylyltransferase subunit 2: CNR27_12700.
  Adenylyl sulfate => 3'-Phosphoadenylyl sulfate. ATP + Adenylyl sulfate <=> ADP + 3'-Phosphoadenylyl sulfate (R00509, EC 2.7.1.25). Catalysed by bifunctional enzyme CysN/CysC: cysC.
  Hydrogen sulfide => L-Cysteine. O-Acetyl-L-serine + Hydrogen sulfide <=> L-Cysteine + Acetate (R00897, EC 2.5.1.47). Catalysed by cysteine synthase: CNR27_03630, cysK (CNR27_13940).

This pathway is Sulfur cycle - Luteimonas chenhongjianii.
KEGG pathway lum01320
Class: Pathway map

Sulfur is one of the six most common chemical elements CHNOPS that constitute living organisms. This map shows a biogeochemical cycle of sulfur compounds and how different microorganisms are responsible for chemical transformations under different environments including atmospheric, hydrospheric and lithospheric environments. Details of chemical reactions and responsible enzymes are shown in map00920 for Sulfur metabolism. Here chemical transformations are represented by KEGG modules, including sulfur reduction from elemental sulfur to hydrogen sulfide by sulfur-reducing bacteria and archaea, sulfide oxidation from hydrogen sulfide to elemental sulfur by sulfur-oxidizing phototrophs, sulfur oxidataion from thiosulfate to sulfate by sulfur-oxidizing chemotrophs, dissimilatory sulfate reduction by sulfate-reducing bacteria and archaea, and assimilatory sulfate reduction by both prokaryotes and eukaryotes excluding animals.
